Leptolyngbya_sp.O-77 (paromita98/RECONSTRUCTION-OF-GENOME-SCALE-METABOLIC-MODEL): sucrose degradation IV (sucrose phosphorylase)
Organism: an organism or community that the file does not name
12 reactions and 2 genes.

1. ATP:D-fructose 6-phosphotransferase (rxn00547_c0), EC 2.7.1.4
   ATP + D-Fructose => H+ + ADP + D-fructose-6-phosphate  (cytosol)

2. D-glucose-6-phosphate aldose-ketose-isomerase (rxn00558_c0), EC 5.3.1.9
   D-glucose-6-phosphate <=> D-fructose-6-phosphate  (cytosol)
   Genes: NZ_AP017367_1_1253270_1251738

3. beta-D-Glucose 6-phosphate ketol-isomerase (rxn02380_c0), EC 5.3.1.9
   beta-D-Glucose 6-phosphate <=> D-fructose-6-phosphate  (cytosol)
   Genes: NZ_AP017367_1_1253270_1251738

4. alpha-D-Glucose 1-phosphate 1,6-phosphomutase (rxn00704_c0), EC 5.4.2.2, 2.7.5.1
   Glucose-1-phosphate <=> D-glucose-6-phosphate  (cytosol)
   Genes: NZ_AP017367_1_5402901_5401276

5. alpha-D-Glucose 6-phosphate ketol-isomerase (rxn01977_c0), EC 5.3.1.9
   D-glucose-6-phosphate <=> beta-D-Glucose 6-phosphate  (cytosol)
   Genes: NZ_AP017367_1_1253270_1251738

6. alpha-D-glucose 1,6-phosphomutase (rxn12204_c0), EC 5.4.2.2, 2.7.5.1
   Glucose-1-phosphate <=> beta-D-Glucose 6-phosphate  (cytosol)
   Genes: NZ_AP017367_1_5402901_5401276

7. D-Ribose 1,5-phosphomutase (rxn00778_c0), EC 5.4.2.2, 2.7.5.1
   Ribose 1-phosphate <=> ribose-5-phosphate  (cytosol)
   Genes: NZ_AP017367_1_5402901_5401276

8. alpha-D-Hexose 1-phosphate 1,6-phosphomutase (rxn02379_c0), EC 5.4.2.2, 2.7.5.1
   alpha-D-Hexose 1-phosphate <=> alpha-D-Hexose 6-phosphate  (cytosol)
   Genes: NZ_AP017367_1_5402901_5401276

9. ATP:D-fructose 6-phosphotransferase (rxn15081_c0), EC 2.7.1.4
   ATP + D-Fructose => H+ + ADP + 6-O-phosphonato-beta-D-fructofuranose  (cytosol)

10. alpha-D-Glucose 6-phosphate ketol-isomerase (rxn15364_c0), EC 5.3.1.9
   6-O-phosphonato-alpha-D-glucopyranose <=> 6-O-phosphonato-beta-D-fructofuranose  (cytosol)
   Genes: NZ_AP017367_1_1253270_1251738

11. D-Ribose 1,5-phosphomutase (rxn15115_c0), EC 5.4.2.2, 2.7.5.1
   Ribose 1-phosphate <=> alpha-D-Ribose 5-phosphate  (cytosol)
   Genes: NZ_AP017367_1_5402901_5401276

12. ATP:D-fructose 6-phosphotransferase (rxn15435_c0), EC 2.7.1.4
   ATP + FRUCTOSE => H+ + ADP + 6-O-phosphonato-beta-D-fructofuranose  (cytosol)

Genes: NZ_AP017367_1_1253270_1251738, NZ_AP017367_1_5402901_5401276